A KEGG organism pathway
Organism: Microbispora hainanensis (Prokaryotes > Bacteria > Actinomycetota > Microbispora) (part 2 of 2)
Derived from the reference map by orthology, which does not show that the pathway is active here.

Reaction sequence 14 (genes listed for only part of it):
2. Isochorismate => 2-Succinyl-5-enolpyruvyl-6-hydroxy-3-cyclohexene-1-carboxylate. Isochorismate + 2-Oxoglutarate <=> 2-Succinyl-5-enolpyruvyl-6-hydroxy-3-cyclohexene-1-carboxylate + CO2 (R08165, EC 2.2.1.9). Catalysed by 2-succinyl-5-enolpyruvyl-6-hydroxy-3-cyclohexene-1-carboxylate synthase: menD (OHB01_30245).
3. 2-Succinyl-5-enolpyruvyl-6-hydroxy-3-cyclohexene-1-carboxylate => (1R,6R)-6-Hydroxy-2-succinylcyclohexa-2,4-diene-1-carboxylate. Reaction R08166. No gene is listed for this step.
4. (1R,6R)-6-Hydroxy-2-succinylcyclohexa-2,4-diene-1-carboxylate => 2-Succinylbenzoate. 2-Succinylbenzoate + H2O <=> (1R,6R)-6-Hydroxy-2-succinylcyclohexa-2,4-diene-1-carboxylate (R04031, EC 4.2.1.113). Catalysed by o-succinylbenzoate synthase: menC (OHB01_34795), OHB01_37085.
5. 2-Succinylbenzoate => 2-Succinylbenzoyl-CoA. ATP + 2-Succinylbenzoate + CoA <=> AMP + Diphosphate + 2-Succinylbenzoyl-CoA (R04030, EC 6.2.1.26). Catalysed by o-succinylbenzoate---CoA ligase: OHB01_30255.
6. 2-Succinylbenzoyl-CoA => 1,4-Dihydroxy-2-naphthoyl-CoA. 2-Succinylbenzoyl-CoA <=> 1,4-Dihydroxy-2-naphthoyl-CoA + H2O (R07263, EC 4.1.3.36). Catalysed by naphthoate synthase: menB (OHB01_30250), OHB01_31675.
7. 1,4-Dihydroxy-2-naphthoyl-CoA => 1,4-Dihydroxy-2-naphthoate. Reaction R07262. No gene is listed for this step.
8. 1,4-Dihydroxy-2-naphthoate + all-trans-Polyprenyl diphosphate => Demethylmenaquinol. all-trans-Polyprenyl diphosphate + 1,4-Dihydroxy-2-naphthoate <=> Demethylmenaquinol + Diphosphate + CO2 (R10757, EC 2.5.1.74). Catalysed by 1,4-dihydroxy-2-naphthoate polyprenyltransferase: OHB01_21340.
9. Demethylmenaquinol => Menaquinol. Demethylmenaquinol + S-Adenosyl-L-methionine <=> Menaquinol + S-Adenosyl-L-homocysteine (R09736, EC 2.1.1.163). Catalysed by demethylmenaquinone methyltransferase / 2-methoxy-6-polyprenyl-1,4-benzoquinol methylase: OHB01_13475.

Reaction sequence 15 (genes listed for only part of it):
1. Sulfur-carrier protein => Adenylyl-[sulfur-carrier protein]. Reaction R07459. No gene is listed for this step.
2. Adenylyl-[sulfur-carrier protein] => Thiocarboxy-[sulfur-carrier protein]. [Enzyme]-S-sulfanylcysteine + Adenylyl-[sulfur-carrier protein] + Reduced acceptor <=> AMP + Thiocarboxy-[sulfur-carrier protein] + [Enzyme]-cysteine + Acceptor (R07461, EC 2.8.1.4). Catalysed by tRNA uracil 4-sulfurtransferase: thiI (OHB01_23700).
3. New starting compound: Glycine => Iminoglycine. Glycine + Oxygen <=> Iminoglycine + Hydrogen peroxide (R07463, EC 1.4.3.19). Catalysed by glycine oxidase: thiO (OHB01_23795), OHB01_38310.
4. 1-Deoxy-D-xylulose 5-phosphate + Iminoglycine + Thiocarboxy-[sulfur-carrier protein] => 2-[(2R,5Z)-2-Carboxy-4-methylthiazol-5(2H)-ylidene]ethyl phosphate. 1-Deoxy-D-xylulose 5-phosphate + Iminoglycine + Thiocarboxy-[sulfur-carrier protein] <=> 2-[(2R,5Z)-2-Carboxy-4-methylthiazol-5(2H)-ylidene]ethyl phosphate + Sulfur-carrier protein + 2 H2O (R10247, EC 2.8.1.10). Catalysed by thiazole synthase: OHB01_23785.
5. 2-[(2R,5Z)-2-Carboxy-4-methylthiazol-5(2H)-ylidene]ethyl phosphate => 2-(2-Carboxy-4-methylthiazol-5-yl)ethyl phosphate. Reaction R09977. No gene is listed for this step.
6. New starting compound: Aminoimidazole ribotide => 4-Amino-2-methyl-5-(phosphooxymethyl)pyrimidine. Reaction R03472. No gene is listed for this step.
7. 4-Amino-2-methyl-5-(phosphooxymethyl)pyrimidine => 4-Amino-5-hydroxymethyl-2-methylpyrimidine diphosphate. ATP + 4-Amino-2-methyl-5-(phosphooxymethyl)pyrimidine <=> ADP + 4-Amino-5-hydroxymethyl-2-methylpyrimidine diphosphate (R04509, EC 2.7.4.7). Catalysed by hydroxymethylpyrimidine/phosphomethylpyrimidine kinase: thiD (OHB01_02635).
8. 4-Amino-5-hydroxymethyl-2-methylpyrimidine diphosphate + 2-(2-Carboxy-4-methylthiazol-5-yl)ethyl phosphate => Thiamin monophosphate. 4-Amino-5-hydroxymethyl-2-methylpyrimidine diphosphate + 2-(2-Carboxy-4-methylthiazol-5-yl)ethyl phosphate <=> Thiamin monophosphate + Diphosphate + CO2 (R10712, EC 2.5.1.3). Catalysed by thiamine-phosphate pyrophosphorylase: thiE (OHB01_23810).
9. Thiamin monophosphate => Thiamin diphosphate. ATP + Thiamin monophosphate <=> ADP + Thiamin diphosphate (R00617, EC 2.7.4.16). Catalysed by thiamine-monophosphate kinase: OHB01_02650.

Reaction sequence 16 (genes listed for only part of it):
1. L-Tryptophan => L-Formylkynurenine. L-Tryptophan + Oxygen <=> L-Formylkynurenine (R00678, EC 1.13.11.11). Catalysed by tryptophan 2,3-dioxygenase: OHB01_18115.
2. L-Formylkynurenine => L-Kynurenine. Reaction R01959. No gene is listed for this step.
3. L-Kynurenine => 3-Hydroxy-L-kynurenine. Reaction R01960. No gene is listed for this step.
4. 3-Hydroxy-L-kynurenine => 3-Hydroxyanthranilate. 3-Hydroxy-L-kynurenine + H2O <=> 3-Hydroxyanthranilate + L-Alanine (R02668, EC 3.7.1.3). Catalysed by kynureninase: kynU (OHB01_08030).
5. 3-Hydroxyanthranilate => 2-Amino-3-carboxymuconate semialdehyde. 3-Hydroxyanthranilate + Oxygen <=> 2-Amino-3-carboxymuconate semialdehyde (R02665, EC 1.13.11.6). Catalysed by 3-hydroxyanthranilate 3,4-dioxygenase: OHB01_10095.
6. 2-Amino-3-carboxymuconate semialdehyde => Quinolinate. Quinolinate + H2O <=> 2-Amino-3-carboxymuconate semialdehyde (R04293). Non-enzymatic.
7. Quinolinate => Nicotinate D-ribonucleotide. Reaction R03348. No gene is listed for this step.
8. Nicotinate D-ribonucleotide => Deamino-NAD+. ATP + Nicotinate D-ribonucleotide <=> Diphosphate + Deamino-NAD+ (R03005, EC 2.7.7.18). Catalysed by nicotinate-nucleotide adenylyltransferase: nadD (OHB01_39785).
9. Deamino-NAD+ => NAD+. ATP + Deamino-NAD+ + L-Glutamine + H2O <=> AMP + Diphosphate + NAD+ + L-Glutamate (R00257, EC 6.3.5.1). Catalysed by NAD+ synthase (glutamine-hydrolysing): OHB01_23155.

Reaction sequence 17 (genes listed for only part of it):
1. L-Aspartate => Iminoaspartate. L-Aspartate + Oxygen <=> Iminoaspartate + Hydrogen peroxide (R00481, EC 1.4.3.16). Catalysed by L-aspartate oxidase: OHB01_08220.
2. Iminoaspartate => Quinolinate. Quinolinate + 2 H2O + Orthophosphate <=> Iminoaspartate + Glycerone phosphate (R04292, EC 2.5.1.72). Catalysed by quinolinate synthase: nadA (OHB01_23460).
3. Quinolinate => Nicotinate D-ribonucleotide. Reaction R03348. No gene is listed for this step.
4. Nicotinate D-ribonucleotide => Deamino-NAD+. Reaction R03005 (nadD), as in step 8 of reaction sequence 16.
5. Deamino-NAD+ => NAD+. Reaction R00257 (OHB01_23155), as in step 9 of reaction sequence 16.

Reaction sequence 18 (genes listed for only part of it):
1. L-Valine <=> 3-Methyl-2-oxobutanoic acid. L-Valine + 2-Oxoglutarate <=> 3-Methyl-2-oxobutanoic acid + L-Glutamate (R01214, EC 2.6.1.42). Catalysed by branched-chain amino acid aminotransferase: OHB01_02870, OHB01_35940.
2. 3-Methyl-2-oxobutanoic acid => 2-Dehydropantoate. 5,10-Methylenetetrahydrofolate + 3-Methyl-2-oxobutanoic acid + H2O <=> Tetrahydrofolate + 2-Dehydropantoate (R01226, EC 2.1.2.11). Catalysed by 3-methyl-2-oxobutanoate hydroxymethyltransferase: panB (OHB01_23100).
3. 2-Dehydropantoate => (R)-Pantoate. Reaction R02472. No gene is listed for this step.
4. New starting compound: L-Aspartate => beta-Alanine. L-Aspartate <=> beta-Alanine + CO2 (R00489, EC 4.1.1.11). Catalysed by aspartate 1-decarboxylase: OHB01_19100.
5. (R)-Pantoate + beta-Alanine => Pantothenate. ATP + (R)-Pantoate + beta-Alanine <=> AMP + Diphosphate + Pantothenate (R02473, EC 6.3.2.1). Catalysed by pantoate--beta-alanine ligase: panC (OHB01_08235).

Reaction sequence 19 (genes listed for only part of it):
1. GTP => (8S)-3',8-Cyclo-7,8-dihydroguanosine 5'-triphosphate. GTP + S-Adenosyl-L-methionine + Reduced acceptor <=> (8S)-3',8-Cyclo-7,8-dihydroguanosine 5'-triphosphate + 5'-Deoxyadenosine + L-Methionine + Acceptor (R09394, EC 4.1.99.22). Catalysed by GTP 3',8-cyclase: moaA (OHB01_34255).
2. (8S)-3',8-Cyclo-7,8-dihydroguanosine 5'-triphosphate => Precursor Z. (8S)-3',8-Cyclo-7,8-dihydroguanosine 5'-triphosphate + H2O <=> Precursor Z + Diphosphate (R11372, EC 4.6.1.17). Catalysed by cyclic pyranopterin monophosphate synthase: moaC (OHB01_05675).
3. Precursor Z => Molybdopterin. Precursor Z + 2 Thiocarboxy-[sulfur-carrier protein] <=> Molybdopterin + 2 Sulfur-carrier protein (R09395, EC 2.8.1.12). Catalysed by molybdopterin synthase catalytic subunit: OHB01_04025.
4. Molybdopterin => Adenylated molybdopterin. Reaction R09726. No gene is listed for this step.
5. Adenylated molybdopterin => Molybdoenzyme molybdenum cofactor. Adenylated molybdopterin + Molybdate <=> Molybdoenzyme molybdenum cofactor + AMP + H2O (R09735, EC 2.10.1.1). Catalysed by molybdopterin molybdotransferase: OHB01_05680.

Reaction sequence 20 (genes listed for only part of it):
1. Tetrahydrofolate => 5,10-Methylenetetrahydrofolate. 5,10-Methylenetetrahydrofolate + Glycine + H2O <=> Tetrahydrofolate + L-Serine (R00945, EC 2.1.2.1). Catalysed by glycine hydroxymethyltransferase: OHB01_19075, OHB01_37540.
2. 5,10-Methylenetetrahydrofolate <=> 5,10-Methenyltetrahydrofolate. 5,10-Methylenetetrahydrofolate + NADP+ <=> 5,10-Methenyltetrahydrofolate + NADPH (R01220, EC 1.5.1.5). Catalysed by methylenetetrahydrofolate dehydrogenase (NADP+) / methenyltetrahydrofolate cyclohydrolase: OHB01_05280, OHB01_16615.
3. 5,10-Methenyltetrahydrofolate <=> 10-Formyltetrahydrofolate. 5,10-Methenyltetrahydrofolate + H2O <=> 10-Formyltetrahydrofolate + H+ (R01655, EC 3.5.4.9). Catalysed by methylenetetrahydrofolate dehydrogenase (NADP+) / methenyltetrahydrofolate cyclohydrolase: OHB01_05280, OHB01_16615; methenyltetrahydrofolate cyclohydrolase: OHB01_05275.
4. 10-Formyltetrahydrofolate => Tetrahydrofolate. Reaction R00943. No gene is listed for this step.

Further reactions:
Malonyl-[acp] methyl ester => 3-Ketoglutaryl-[acp] methyl ester. Malonyl-[acp] methyl ester + Malonyl-[acyl-carrier protein] <=> 3-Ketoglutaryl-[acp] methyl ester + CO2 + Acyl-carrier protein (R10115, EC 2.3.1.179). Catalysed by 3-oxoacyl-[acyl-carrier-protein] synthase II: OHB01_25085, OHB01_27680, fabF (OHB01_38910).
3-Ketoglutaryl-[acp] methyl ester => 3-Hydroxyglutaryl-[acp] methyl ester. 3-Ketoglutaryl-[acp] methyl ester + NADPH + H+ <=> 3-Hydroxyglutaryl-[acp] methyl ester + NADP+ (R10116, EC 1.1.1.100). Catalysed by 3-oxoacyl-[acyl-carrier protein] reductase: OHB01_09415, OHB01_11090, OHB01_19295, OHB01_20790, fabG (OHB01_25105), OHB01_26610, OHB01_29525, OHB01_31340, OHB01_34200, fabG (OHB01_35480).
Glutaryl-[acp] methyl ester => 3-Ketopimeloyl-[acp] methyl ester. Glutaryl-[acp] methyl ester + Malonyl-[acyl-carrier protein] <=> 3-Ketopimeloyl-[acp] methyl ester + CO2 + Acyl-carrier protein (R10119, EC 2.3.1.179). Catalysed by 3-oxoacyl-[acyl-carrier-protein] synthase II: OHB01_25085, OHB01_27680, fabF.
3-Ketopimeloyl-[acp] methyl ester => 3-Hydroxypimeloyl-[acp] methyl ester. 3-Ketopimeloyl-[acp] methyl ester + NADPH + H+ <=> 3-Hydroxypimeloyl-[acp] methyl ester + NADP+ (R10120, EC 1.1.1.100). Catalysed by 3-oxoacyl-[acyl-carrier protein] reductase: OHB01_09415, OHB01_11090, OHB01_19295, OHB01_20790, fabG, OHB01_26610, OHB01_29525, OHB01_31340, OHB01_34200.
2-Polyprenyl-6-hydroxyphenol => 2-Polyprenyl-6-methoxyphenol. 2-Polyprenyl-6-hydroxyphenol + S-Adenosyl-L-methionine <=> 2-Polyprenyl-6-methoxyphenol + S-Adenosyl-L-homocysteine (R08769, EC 2.1.1.222). Catalysed by 2-polyprenyl-6-hydroxyphenyl methylase / 3-demethylubiquinone-9 3-methyltransferase: OHB01_34030.
2-Methoxy-6-all-trans-polyprenyl-1,4-benzoquinol => 5-Methoxy-2-methyl-3-(all-trans-polyprenyl)benzene-1,4-diol. S-Adenosyl-L-methionine + 2-Methoxy-6-all-trans-polyprenyl-1,4-benzoquinol <=> S-Adenosyl-L-homocysteine + 5-Methoxy-2-methyl-3-(all-trans-polyprenyl)benzene-1,4-diol (R09737, EC 2.1.1.201). Catalysed by demethylmenaquinone methyltransferase / 2-methoxy-6-polyprenyl-1,4-benzoquinol methylase: OHB01_13475.
3-Demethylubiquinol => Ubiquinol. S-Adenosyl-L-methionine + 3-Demethylubiquinol <=> S-Adenosyl-L-homocysteine + Ubiquinol (R12657, EC 2.1.1.64). Catalysed by 2-polyprenyl-6-hydroxyphenyl methylase / 3-demethylubiquinone-9 3-methyltransferase: OHB01_34030.
D-Fructose 6-phosphate => D-Mannose 6-phosphate. D-Mannose 6-phosphate <=> D-Fructose 6-phosphate (R00772, EC 5.3.1.8). Catalysed by mannose-6-phosphate isomerase: manA (OHB01_09315).
D-Mannose 1-phosphate => GDP-mannose. GTP + D-Mannose 1-phosphate <=> Diphosphate + GDP-mannose (R00885, EC 2.7.7.13). Catalysed by mannose-1-phosphate guanylyltransferase: OHB01_17475.
7,8-Dihydroneopterin => 6-(Hydroxymethyl)-7,8-dihydropterin. 7,8-Dihydroneopterin <=> Glycolaldehyde + 6-(Hydroxymethyl)-7,8-dihydropterin (R03504, EC 4.1.2.25). Catalysed by 7,8-dihydroneopterin aldolase/epimerase/oxygenase: folB (OHB01_08280).
6-(Hydroxymethyl)-7,8-dihydropterin => Dihydropteroate. 6-(Hydroxymethyl)-7,8-dihydropterin + 4-Aminobenzoate <=> Dihydropteroate + H2O (R03066, EC 2.5.1.15). Catalysed by dihydropteroate synthase: folP (OHB01_08290).
6-Hydroxymethyl-7,8-dihydropterin diphosphate => Dihydropteroate. 6-Hydroxymethyl-7,8-dihydropterin diphosphate + 4-Aminobenzoate <=> Diphosphate + Dihydropteroate (R03067, EC 2.5.1.15). Catalysed by dihydropteroate synthase: folP.
Dihydropteroate => Dihydrofolate. ATP + Dihydropteroate + L-Glutamate <=> ADP + Orthophosphate + Dihydrofolate (R02237, EC 6.3.2.12, 6.3.2.17). Catalysed by dihydrofolate synthase / folylpolyglutamate synthase: OHB01_39880.
D-Glucose 1-phosphate => UDP-glucose. UTP + D-Glucose 1-phosphate <=> Diphosphate + UDP-glucose (R00289, EC 2.7.7.9). Catalysed by UTP--glucose-1-phosphate uridylyltransferase: galU (OHB01_05685).
UDP-glucose => UDP-glucuronate. UDP-glucose + H2O + 2 NAD+ <=> UDP-glucuronate + 2 NADH + 2 H+ (R00286, EC 1.1.1.22). Catalysed by UDPglucose 6-dehydrogenase: OHB01_17260.
2-Oxo-3-hydroxy-4-phosphobutanoate <=> O-Phospho-4-hydroxy-L-threonine. O-Phospho-4-hydroxy-L-threonine + 2-Oxoglutarate <=> 2-Oxo-3-hydroxy-4-phosphobutanoate + L-Glutamate (R05085, EC 2.6.1.52). Catalysed by phosphoserine aminotransferase: serC (OHB01_15735).
Pyridoxine phosphate => Pyridoxal phosphate. Pyridoxine phosphate + Oxygen <=> Hydrogen peroxide + Pyridoxal phosphate (R00278, EC 1.4.3.5). Catalysed by pyridoxamine 5'-phosphate oxidase: pdxH (OHB01_15750), OHB01_29810.
Thiamin monophosphate => Thiamine. Thiamin monophosphate + H2O <=> Thiamine + Orthophosphate (R02135, EC 3.1.3.1). Catalysed by alkaline phosphatase: OHB01_27125.
(2S)-2-Phospholactate => (2S)-Lactyl-2-diphospho-5'-guanosine. (2S)-2-Phospholactate + GTP <=> (2S)-Lactyl-2-diphospho-5'-guanosine + Diphosphate (R09397, EC 2.7.7.68). Catalysed by 2-phospho-L-lactate/phosphoenolpyruvate guanylyltransferase: cofC (OHB01_02680).
(2S)-Lactyl-2-diphospho-5'-guanosine + 7,8-Didemethyl-8-hydroxy-5-deazariboflavin => Coenzyme F420-0. 7,8-Didemethyl-8-hydroxy-5-deazariboflavin + (2S)-Lactyl-2-diphospho-5'-guanosine <=> Coenzyme F420-0 + GMP (R09398, EC 2.7.8.28). Catalysed by LPPG:FO 2-phospho-L-lactate transferase: cofD (OHB01_17505).
6-Amino-6-deoxyfutalosine => Futalosine. 6-Amino-6-deoxyfutalosine + H2O <=> Futalosine + Ammonia (R10695, EC 3.5.4.40). Catalysed by aminodeoxyfutalosine deaminase: OHB01_18195.
3-Aminopropanal => beta-Alanine. 3-Aminopropanal + NAD+ + H2O <=> beta-Alanine + NADH + H+ (R00904, EC 1.2.1.3). Catalysed by aldehyde dehydrogenase (NAD+): OHB01_00165, OHB01_02470, OHB01_11785, OHB01_14575, OHB01_31605.
8-Amino-7-(carboxyamino)nonanoate => Dethiobiotin. 8-Amino-7-(carboxyamino)nonanoate + ATP <=> Dethiobiotin + ADP + Orthophosphate (R12934, EC 6.3.3.3). Catalysed by dethiobiotin synthetase: bioD.
L-Glutamate => gamma-L-Glutamyl-L-cysteine. ATP + L-Glutamate + L-Cysteine <=> ADP + Orthophosphate + gamma-L-Glutamyl-L-cysteine (R00894, EC 6.3.2.2). Catalysed by glutamate---cysteine ligase: egtA (OHB01_01410).
D-Ribose 5-phosphate + D-Glyceraldehyde 3-phosphate + L-Glutamine => Pyridoxal phosphate. D-Ribose 5-phosphate + D-Glyceraldehyde 3-phosphate + L-Glutamine <=> Pyridoxal phosphate + L-Glutamate + 3 H2O + Orthophosphate (R10089, EC 4.3.3.6). Catalysed by pyridoxal 5'-phosphate synthase pdxS subunit: pdxS (OHB01_35160); pyridoxal 5'-phosphate synthase pdxT subunit: pdxT (OHB01_35150).
7,8-Dihydroneopterin 3'-triphosphate => 7,8-Dihydroneopterin. 7,8-Dihydroneopterin 3'-triphosphate + 3 H2O <=> 7,8-Dihydroneopterin + 3 Orthophosphate (R04620, EC 3.1.3.1). Catalysed by alkaline phosphatase: OHB01_27125; alkaline phosphatase D: OHB01_21175.
Chorismate => 4-Amino-4-deoxychorismate. Chorismate + L-Glutamine <=> 4-Amino-4-deoxychorismate + L-Glutamate (R01716, EC 2.6.1.85). Catalysed by para-aminobenzoate synthetase component II: OHB01_11100; para-aminobenzoate synthetase component I: OHB01_35945; para-aminobenzoate synthetase: pabB (OHB01_07950).
Phylloquinone => Phylloquinol. Phylloquinone + NADH + H+ <=> Phylloquinol + NAD+ (R03816, EC 1.6.5.2). Catalysed by NAD(P)H dehydrogenase (quinone): wrbA (OHB01_02405); NAD(P)H dehydrogenase (quinone): OHB01_14955, OHB01_18040, OHB01_19525.
Heme => Heme O. Heme + H2O + trans,trans-Farnesyl diphosphate <=> Heme O + Diphosphate (R07411, EC 2.5.1.141). Catalysed by heme o synthase: OHB01_34650.
Heme O => Heme A. Heme O + H2O + 2 Acceptor <=> Heme A + 2 Reduced acceptor (R07412, EC 1.17.99.9). Catalysed by heme a synthase: OHB01_34600.
GTP => 7,8-Dihydroneopterin 3'-triphosphate. GTP + H2O <=> 7,8-Dihydroneopterin 3'-triphosphate + Formate (R00424, EC 3.5.4.16). Catalysed by GTP cyclohydrolase IA: folE (OHB01_05345), folE (OHB01_08295), OHB01_12865.
7,8-Dihydroneopterin 3'-triphosphate => 6-Pyruvoyltetrahydropterin. 7,8-Dihydroneopterin 3'-triphosphate <=> 6-Pyruvoyltetrahydropterin + Triphosphate (R04286, EC 4.2.3.12). Catalysed by 6-pyruvoyltetrahydropterin/6-carboxytetrahydropterin synthase: OHB01_12870.
4-Methyl-5-(2-phosphooxyethyl)thiazole + 4-Amino-5-hydroxymethyl-2-methylpyrimidine diphosphate => Thiamin monophosphate. 4-Amino-5-hydroxymethyl-2-methylpyrimidine diphosphate + 4-Methyl-5-(2-phosphooxyethyl)thiazole <=> Diphosphate + Thiamin monophosphate (R03223, EC 2.5.1.3). Catalysed by thiamine-phosphate pyrophosphorylase: thiE.
Menaquinone => Menaquinol. Menaquinone + H+ + NADH <=> Menaquinol + NAD+ (R02964, EC 1.6.5.2). Catalysed by NAD(P)H dehydrogenase (quinone): wrbA; NAD(P)H dehydrogenase (quinone): OHB01_14955, OHB01_18040, OHB01_19525.
NAD+ => NADP+. ATP + NAD+ <=> ADP + NADP+ (R00104, EC 2.7.1.23). Catalysed by NAD+ kinase: OHB01_02015, OHB01_34850.
Tetrahydrofolate <=> THF-L-glutamate. ATP + Tetrahydrofolate + L-Glutamate <=> ADP + Orthophosphate + THF-L-glutamate (R00942, EC 6.3.2.17). Catalysed by dihydrofolate synthase / folylpolyglutamate synthase: OHB01_39880.
Thiamine => 5-(2-Hydroxyethyl)-4-methylthiazole + 4-Amino-5-hydroxymethyl-2-methylpyrimidine. Thiamine + H2O <=> 4-Amino-5-hydroxymethyl-2-methylpyrimidine + 5-(2-Hydroxyethyl)-4-methylthiazole + H+ (R02133, EC 3.5.99.2). Catalysed by thiaminase (transcriptional activator TenA): OHB01_01730, OHB01_11170.
4-Amino-5-hydroxymethyl-2-methylpyrimidine => 4-Amino-2-methyl-5-(phosphooxymethyl)pyrimidine. ATP + 4-Amino-5-hydroxymethyl-2-methylpyrimidine <=> ADP + 4-Amino-2-methyl-5-(phosphooxymethyl)pyrimidine (R03471, EC 2.7.1.49). Catalysed by hydroxymethylpyrimidine/phosphomethylpyrimidine kinase: thiD.
Enzyme N6-(dihydrolipoyl)lysine <=> Enzyme N6-(lipoyl)lysine. Enzyme N6-(dihydrolipoyl)lysine + NAD+ <=> Enzyme N6-(lipoyl)lysine + NADH + H+ (R07618, EC 1.8.1.4). Catalysed by dihydrolipoyl dehydrogenase: lpdA (OHB01_06990), lpdA (OHB01_23380).
L-Methionine => S-Adenosyl-L-methionine. Orthophosphate + Diphosphate + S-Adenosyl-L-methionine <=> ATP + L-Methionine + H2O (R00177, EC 2.5.1.6). Catalysed by S-adenosylmethionine synthetase: metK (OHB01_23930).
Nicotinamide => Nicotinate. Nicotinamide + H2O <=> Nicotinate + Ammonia (R01268, EC 3.5.1.19). Catalysed by nicotinamidase/pyrazinamidase: OHB01_20140.
Nicotinate => Nicotinate D-ribonucleotide. Nicotinate D-ribonucleotide + Diphosphate + ADP + Orthophosphate <=> Nicotinate + 5-Phospho-alpha-D-ribose 1-diphosphate + ATP + H2O + H+ (R01724, EC 6.3.4.21). Catalysed by nicotinate phosphoribosyltransferase: OHB01_20145.
Cob(I)alamin => Cobamide coenzyme. ATP + Cob(I)alamin <=> Triphosphate + Cobamide coenzyme (R01492, EC 2.5.1.17). Catalysed by cob(I)alamin adenosyltransferase: OHB01_19945; cob(I)alamin adenosyltransferase: cobO.
3-(4-Hydroxyphenyl)pyruvate => Homogentisate. 3-(4-Hydroxyphenyl)pyruvate + Oxygen <=> Homogentisate + CO2 (R02521, EC 1.13.11.27). Catalysed by 4-hydroxyphenylpyruvate dioxygenase: hppD (OHB01_05020).
L-Cysteine => [Enzyme]-S-sulfanylcysteine. [Enzyme]-cysteine + L-Cysteine <=> [Enzyme]-S-sulfanylcysteine + L-Alanine (R07460, EC 2.8.1.7). Catalysed by cysteine desulfurase: OHB01_03040, OHB01_23480.
THF-polyglutamate <=> THF-polyglutamate. ATP + THF-polyglutamate(n) + L-Glutamate <=> ADP + Orthophosphate + THF-polyglutamate(n+1) (R04241, EC 6.3.2.17). Catalysed by dihydrofolate synthase / folylpolyglutamate synthase: OHB01_39880.

Other genes on the map:
folK (OHB01_08275): 2-amino-4-hydroxy-6-hydroxymethyldihydropteridine diphosphokinase [K00950; EC 2.7.6.3]

This pathway is Biosynthesis of cofactors - Microbispora hainanensis.
KEGG pathway mhai01240

Modules complete in this genome:
Riboflavin biosynthesis, plants and bacteria, GTP => riboflavin/FMN/FAD (M00125)
Adenine ribonucleotide biosynthesis, IMP => ADP,ATP (M00049)
Pyrimidine ribonucleotide biosynthesis, UMP => UDP/UTP,CDP/CTP (M00052)
Coenzyme A biosynthesis, pantothenate => CoA (M00120)
Biotin biosynthesis, pimeloyl-ACP/CoA => biotin (M00123)
Siroheme biosynthesis, glutamyl-tRNA => siroheme (M00846)
Lipoic acid biosynthesis, plants and bacteria, octanoyl-ACP => dihydrolipoyl-E2/H (M00881)
Heme biosynthesis, bacteria, glutamyl-tRNA => coproporphyrin III => heme (M00926)
Pyridoxal phosphate biosynthesis, R5P + glyceraldehyde-3P + glutamine => pyridoxal-P (M00916)
